Pathway: Streptomycin biosynthesis - Alcanivorax sp. NBRC 101098
KEGG pathway aln00521
Organism: Alcanivorax sp. NBRC 101098 (Prokaryotes > Bacteria > other Gammaproteobacteria > Alcanivorax)
The steps and any description are KEGG's general ones. This genome's genes are matched to them by orthology.
Class: Metabolism > Biosynthesis of other secondary metabolites

dTDP-L-Rha biosynthesis, Glc-1P => dTDP-L-Rha (module M00793, complete in this genome):
(1) D-Glucose 1-phosphate => dTDP-glucose. dTTP + D-Glucose 1-phosphate <=> Diphosphate + dTDP-glucose (R02328, EC 2.7.7.24). Catalysed by glucose-1-phosphate thymidylyltransferase: AS19_09720.
(2) dTDP-glucose => dTDP-4-oxo-6-deoxy-D-glucose. dTDP-glucose <=> dTDP-4-oxo-6-deoxy-D-glucose + H2O (R06513, EC 4.2.1.46). Catalysed by dTDP-glucose 4,6-dehydratase: AS19_09700.
(3) dTDP-4-oxo-6-deoxy-D-glucose <=> dTDP-4-dehydro-beta-L-rhamnose (R06514, EC 5.1.3.13). Catalysed by dTDP-4-dehydrorhamnose 3,5-epimerase: AS19_09730.
(4) dTDP-4-dehydro-beta-L-rhamnose => dTDP-L-rhamnose. dTDP-L-rhamnose + NADP+ <=> dTDP-4-dehydro-beta-L-rhamnose + NADPH + H+ (R02777, EC 1.1.1.133). Catalysed by dTDP-4-dehydrorhamnose reductase: AS19_09710.

Further reactions:
  D-Glucose 1-phosphate <=> D-Glucose 6-phosphate (R08639, EC 5.4.2.2). Catalysed by phosphomannomutase / phosphoglucomutase: AS19_02180, AS19_09990.
  1D-myo-Inositol 3-phosphate => myo-Inositol. 1D-myo-Inositol 3-phosphate + H2O <=> myo-Inositol + Orthophosphate (R01187, EC 3.1.3.25). Catalysed by myo-inositol-1(or 4)-monophosphatase: AS19_05260.

Modules complete in this genome:
  dTDP-L-Rha biosynthesis, Glc-1P => dTDP-L-Rha (M00793)
